Cardiolipin Biosynthesis CL(18:1(11Z)/16:1(9Z)/22:5(7Z,10Z,13Z,16Z,19Z)/22:5(7Z,10Z,13Z,16Z,19Z)) (SMP0028493, PW029370)

Organism: Homo sapiens
Category: Metabolic

Summary
Cardiolipin (CL) is an important component of the inner mitochondrial membrane where it constitutes about 20% of the total lipid composition. It is essential for the optimal function of numerous enzymes that are involved in mitochondrial energy metabolism. (Wikipedia) Cardiolipin biosynthesis occurs mainly in the mitochondria, but there also exists an alternative synthesis route for CDP-diacylglycerol that takes place in the endoplasmic reticulum. This second route may supplement this pathway. All membrane-localized enzymes are coloured dark green in the image. First, dihydroxyacetone phosphate (or glycerone phosphate) from glycolysis is used by the cytosolic enzyme glycerol-3-phosphate dehydrogenase [NAD(+)] to synthesize sn-glycerol 3-phosphate. Second, the mitochondrial outer membrane enzyme glycerol-3-phosphate acyltransferase esterifies an acyl-group to the sn-1 position of sn-glycerol 3-phosphate to form 1-acyl-sn-glycerol 3-phosphate (lysophosphatidic acid or LPA). Third, the enzyme 1-acyl-sn-glycerol-3-phosphate acyltransferase converts LPA into phosphatidic acid (PA or 1,2-diacyl-sn-glycerol 3-phosphate) by esterifying an acyl-group to the sn-2 position of the glycerol backbone. PA is then transferred to the inner mitochondrial membrane to continue cardiolipin synthesis. Fourth, magnesium-dependent phosphatidate cytidylyltransferase catalyzes the conversion of PA into CDP-diacylglycerol. Fifth, CDP-diacylglycerol--glycerol-3-phosphate 3-phosphatidyltransferase synthesizes phosphatidylglycerophosphate (PGP). Sixth, phosphatidylglycerophosphatase and protein-tyrosine phosphatase dephosphorylates PGP to form phosphatidylglycerol (PG). Last, cardiolipin synthase catalyzes the synthesis of cardiolipin by transferring a phosphatidyl group from a second CDP-diacylglycerol to PG. It requires a divalent metal cation cofactor.

Proteins
Phosphatidate cytidylyltransferase 2 (CDS2, O95674); Cardiolipin synthase (CRLS1, Q9UJA2); CDP-diacylglycerol--glycerol-3-phosphate 3-phosphatidyltransferase, mitochondrial (PGS1, Q32NB8); Glycerol-3-phosphate acyltransferase 1, mitochondrial (GPAM, Q9HCL2); Glycerol-3-phosphate dehydrogenase [NAD(+)], cytoplasmic (GPD1, P21695); Phosphatidylglycerophosphatase and protein-tyrosine phosphatase 1 (PTPMT1, Q8WUK0); 1-acyl-sn-glycerol-3-phosphate acyltransferase epsilon (AGPAT5, Q9NUQ2)

Metabolites
CDP-DG(18:1(11Z)/16:1(9Z)); CDP-DG(22:5(7Z,10Z,13Z,16Z,19Z)/22:5(7Z,10Z,13Z,16Z,19Z)); CL(18:1(11Z)/16:1(9Z)/22:5(7Z,10Z,13Z,16Z,19Z)/22:5(7Z,10Z,13Z,16Z,19Z)); Coenzyme A; Cytidine monophosphate; Cytidine triphosphate; Dihydroxyacetone phosphate; Glycerol 3-phosphate; Hydrogen Ion; LPA(18:1(11Z)/0:0); NAD; NADH; PA(18:1(11Z)/16:1(9Z)); PG(18:1(11Z)/16:1(9Z)); PGP(18:1(11Z)/16:1(9Z)); Palmitoleyl-CoA; Phosphate; Pyrophosphate; Water; cis-Vaccenoyl-CoA

Steps
1. NADH + Dihydroxyacetone phosphate + Hydrogen Ion => NAD + Glycerol 3-phosphate; catalyst: Glycerol-3-phosphate dehydrogenase [NAD(+)], cytoplasmic (GPD1)
2. Glycerol 3-phosphate + cis-Vaccenoyl-CoA => Coenzyme A + LPA(18:1(11Z)/0:0); catalyst: Glycerol-3-phosphate acyltransferase 1, mitochondrial (GPAM)
3. Palmitoleyl-CoA + LPA(18:1(11Z)/0:0) => Coenzyme A + PA(18:1(11Z)/16:1(9Z)); catalyst: 1-acyl-sn-glycerol-3-phosphate acyltransferase epsilon (AGPAT5)
4. Cytidine triphosphate + PA(18:1(11Z)/16:1(9Z)) => CDP-DG(18:1(11Z)/16:1(9Z)) + Pyrophosphate; catalyst: Phosphatidate cytidylyltransferase 2 (CDS2); EC 2.7.7.41
5. CDP-DG(18:1(11Z)/16:1(9Z)) + Glycerol 3-phosphate => Cytidine monophosphate + PGP(18:1(11Z)/16:1(9Z)); catalyst: CDP-diacylglycerol--glycerol-3-phosphate 3-phosphatidyltransferase, mitochondrial (PGS1); EC 2.7.8.5
6. Water + PGP(18:1(11Z)/16:1(9Z)) => PG(18:1(11Z)/16:1(9Z)) + Phosphate; catalyst: Phosphatidylglycerophosphatase and protein-tyrosine phosphatase 1 (PTPMT1)
7. PG(18:1(11Z)/16:1(9Z)) + CDP-DG(22:5(7Z,10Z,13Z,16Z,19Z)/22:5(7Z,10Z,13Z,16Z,19Z)) => Cytidine monophosphate + CL(18:1(11Z)/16:1(9Z)/22:5(7Z,10Z,13Z,16Z,19Z)/22:5(7Z,10Z,13Z,16Z,19Z)); catalyst: Cardiolipin synthase (CRLS1)

Linked pathways
Glycolysis via Dihydroxyacetone phosphate

References
PMID 16678169, PMID 21173190, PMID 22409430, PMID 18238778, PMID 16460752, PMID 24549054, PMID 7772607, PMID 14702039, PMID 17974005